One subsystem of AGORA2 Clostridium botulinum D str 1873, a genome-scale metabolic model of Clostridium botulinum D str 1873, version 2.01: 10 reactions and 9 genes.

reaction | equation | compartment | EC | gene rule | PMID
acyl-CoA dehydrogenase (Isobutiryl-CoA) | 2 isobutyryl-CoA(4-) + O2 => 2 2-Methylprop-2-enoyl-CoA + 2 H2O | cytosol | 1.3.8.1 | CLG_RS10395 or CLG_RS04335 or CLG_RS01215 | -
3 hydroxyisobutyrate dehydrogenase | 3-hydroxy-2-methylpropanoate + NAD+ => 2-methyl-3-oxopropanoate + H+ + NADH | cytosol | 1.1.1.31 | CLG_RS01230 or CLG_RS00665 | -
Isoleucine Transaminase | 2-Oxoglutarate + L-isoleucine <=> 3-methyl-2-oxopentanoate + L-glutamate | cytosol | 2.6.1.42 | 592027.3.1365_18.peg | -
2-oxoisovalerate dehydrogenase (acylating; 3-methyl-2-oxopentanoate) | 3-methyl-2-oxopentanoate + CoA + NAD+ => 2-methylbutanoyl-CoA(4-) + CO2 + NADH | cytosol | 1.2.1.25 | - | -
(S)-2-methylbutanoyl-CoA:oxygen 2,3-oxidoreductase | 2 2-methylbutanoyl-CoA(4-) + O2 => 2 2-methylcrotonoyl-CoA(4-) + 2 H2O | cytosol | 1.3.8.1 | CLG_RS10395 or CLG_RS04335 or CLG_RS01215 | -
Leucine Transaminase | 2-Oxoglutarate + L-leucine <=> 4-methyl-2-oxopentanoate + L-glutamate | cytosol | 2.6.1.42, 2.6.1.6, 2.6.1.67 | 592027.3.1365_18.peg | -
2-oxoisovalerate dehydrogenase (acylating; 4-methyl-2-oxopentaoate) | 4-methyl-2-oxopentanoate + CoA + NAD+ <=> CO2 + Isovaleryl-CoA + NADH | cytosol | 1.2.1.25 | - | -
Valine Transaminase | 2-Oxoglutarate + L-valine <=> 3-methyl-2-oxobutanoate + L-glutamate | cytosol | 2.6.1.42, 2.6.1.6 | 592027.3.1365_18.peg | -
2-Methylacetyl-CoA thiolase | 2-methylacetoacetyl-CoA(4-) + CoA => Acetyl-CoA + Propanoyl-CoA | cytosol | 2.3.1.16 | CLG_RS00670 | -
3-oxoacid CoA-transferase (Succinyl-CoA: acetoacetate) | Acetoacetate + Succinyl-CoA <=> Acetoacetyl-CoA + Succinate | cytosol | 2.8.3.5 | CLG_RS02040 and CLG_RS02045 | -

Genes: CLG_RS10395, CLG_RS04335, CLG_RS01215, CLG_RS01230, CLG_RS00665, 592027.3.1365_18.peg, CLG_RS00670, CLG_RS02040, CLG_RS02045

Subsystem: Valine, leucine, and isoleucine metabolism